EMBL GEMs Tyzzerella nexilis DSM 1787: Cysteine Metabolism
Organism: Tyzzerella nexilis DSM 1787
10 reactions and 8 genes.
The model file names no subsystems; reactions are grouped by the subsystem or pathway that their identifiers have in BiGG, VMH, KEGG or MetaCyc, so a group may be only a fragment of its pathway.

- Cys-Gly + H2O => L-Cysteine + Glycine in the cytosol. Alanyl aminopeptidase (cys-gly) (EC 3.4.13.18), encoded by AC6I4R_RS11910 [WP_004611404_1] or AC6I4R_RS08360 [WP_004613755_1].
- O-Acetyl-L-serine + Reduced thioredoxin + Thiosulfate <=> Acetate + L-Cysteine + H+ + Sulfite + Oxidized thioredoxin in the cytosol. Cysteine synthase  Thiosulfate (EC 2.5.1.47, 2.5.1.49, 4.2.99.8), encoded by cysK [WP_022251155_1].
- L-Cysteine => L-Alanine + Sulfur in the cytosol. Cysteine desulfurase, encoded by AC6I4R_RS11910 [WP_004611404_1].
- H2O + Adenosine 3',5'-bisphosphate => AMP + Phosphate in the cytosol. 3',5'-bisphosphate nucleotidase (EC 3.1.3.7), no gene assigned.
- ATP + GTP + H2O + Sulfate => Adenosine 5'-phosphosulfate + GDP + Phosphate + Diphosphate in the cytosol. Sulfate adenyltransferase (EC 2.7.7.4), encoded by tuf [WP_004611878_1].
- Adenosine 5'-phosphosulfate + ATP => ADP + H+ + 3'-Phosphoadenylyl sulfate in the cytosol. Adenylyl-sulfate kinase (EC 2.7.1.25), encoded by AC6I4R_RS02595 [WP_004611863_1].
- Acetyl-CoA + L-Serine <=> O-Acetyl-L-serine + CoA in the cytosol. Serine O-acetyltransferase (EC 2.3.1.30), encoded by epsC [WP_004611225_1] or AC6I4R_RS16330 [WP_004612943_1].
- O-Acetyl-L-serine + Hydrogen sulfide => Acetate + L-Cysteine + H+ in the cytosol. Cysteine synthase (EC 2.5.1.65), encoded by AC6I4R_RS07145 [WP_004614011_1] or cysK [WP_022251155_1].
- O-Acetyl-L-serine + Hydrogen sulfide => Acetate + L-Cysteine in the cytosol. Cysteine synthase (EC 2.5.1.47, 2.5.1.65), encoded by cysK [WP_022251155_1].
- O-Acetyl-L-serine + Thiosulfate => Acetate + S-Sulfo-L-cysteine in the cytosol. O-acetyl-L-serine sulfhydrylase (EC 2.5.1.47), encoded by cysK [WP_022251155_1].

Genes: AC6I4R_RS02595, cysK, AC6I4R_RS11910, AC6I4R_RS08360, AC6I4R_RS07145, tuf, epsC, AC6I4R_RS16330